Organism: Bos taurus
Category: Metabolic

## Summary
A triglyceride (TG, triacylglycerol, TAG, or triacylglyceride) is an ester derived from glycerol and three fatty acids. Triglycerides are the main constituents of body fat in humans and other animals, as well as vegetable fat. They are also present in the blood to enable the bidirectional transference of adipose fat and blood glucose from the liver, and are a major component of human skin oils (Wikipedia). De novo biosynthesis of triglycerides is also known as the phosphatidic acid pathway, and it is mainly associated with the liver and adipose tissue. All membrane-localized enzymes are coloured dark green in the image. First, dihydroxyacetone phosphate (or glycerone phosphate) from glycolysis is used by the cytosolic enzyme glycerol-3-phosphate dehydrogenase [NAD(+)] to synthesize sn-glycerol 3-phosphate. Second, the mitochondrial outer membrane enzyme glycerol-3-phosphate acyltransferase esterifies an acyl-group to the sn-1 position of sn-glycerol 3-phosphate to form 1-acyl-sn-glycerol 3-phosphate (lysophosphatidic acid or LPA). The next three steps are localized to the endoplasmic reticulum membrane. The enzyme 1-acyl-sn-glycerol-3-phosphate acyltransferase converts LPA into phosphatidic acid (1,2-diacyl-sn-glycerol 3-phosphate) by esterifying an acyl-group to the sn-2 position of the glycerol backbone. Next, magnesium-dependent phosphatidate phosphatase catalyzes the conversion of phosphatidic acid into diacylglycerol. Last, the enzyme diacylglycerol O-acyltransferase synthesizes triacylglycerol from diacylglycerol and a fatty acyl-CoA.

## Reactions
1. NADH + Dihydroxyacetone phosphate + Hydrogen Ion => NAD + Glycerol 3-phosphate; enzyme: Glycerol-3-phosphate dehydrogenase [NAD(+)], cytoplasmic (GPD1)
2. Eicosanoyl-CoA + Glycerol 3-phosphate => Coenzyme A + LPA(20:0/0:0); enzyme: Dihydroxyacetone phosphate acyltransferase (GNPAT)
3. Transport: LPA(20:0/0:0) [Mitochondrial Outer Membrane] => LPA(20:0/0:0) [Endoplasmic Reticulum Membrane]
4. LPA(20:0/0:0) + Isododecanoyl-CoA => Coenzyme A + PA(20:0/i-12:0); enzyme: 1-acyl-sn-glycerol-3-phosphate acyltransferase alpha (AGPAT1)
5. Water + PA(20:0/i-12:0) => DG(20:0/i-12:0/0:0) + Phosphate; enzyme: Lipin 1 (LPIN1)
6. DG(20:0/i-12:0/0:0) + Isoheptadecanoyl-CoA => Coenzyme A + TG(20:0/i-12:0/i-17:0); enzyme: Diacylglycerol O-acyltransferase 1 (DGAT1)

## Linked pathways
Glycolysis via Dihydroxyacetone phosphate

## Proteins
Glycerol-3-phosphate dehydrogenase [NAD(+)], cytoplasmic (GPD1, Q5EA88); Dihydroxyacetone phosphate acyltransferase (GNPAT, A4IF87); Lipin 1 (LPIN1, E1BPE8); Diacylglycerol O-acyltransferase 1 (DGAT1, Q8MK44); 1-acyl-sn-glycerol-3-phosphate acyltransferase alpha (AGPAT1, Q95JH2)

## Metabolites
Coenzyme A; DG(20:0/i-12:0/0:0); Dihydroxyacetone phosphate; Eicosanoyl-CoA; Glycerol 3-phosphate; Hydrogen Ion; Isododecanoyl-CoA; Isoheptadecanoyl-CoA; LPA(20:0/0:0); NAD; NADH; PA(20:0/i-12:0); Phosphate; TG(20:0/i-12:0/i-17:0); Water

Pathway: De Novo Triacylglycerol Biosynthesis TG(20:0/i-12:0/i-17:0) (SMP0109363, PW110406)